# RNA polymerase - Mycolicibacterium smegmatis INHR2
KEGG pathway msh03020
Organism: Mycolicibacterium smegmatis INHR2 (Prokaryotes > Bacteria > Actinomycetota > Mycolicibacterium)
Genes are placed on KEGG's reference pathway by orthology. The organism may not use every step.
Class: Genetic Information Processing > Transcription

[Genes]
- LI98_06815: DNA-directed RNA polymerase subunit beta [K03043; EC 2.7.7.6]
- LI98_06820: DNA-directed RNA polymerase subunit beta' [K03046; EC 2.7.7.6]
- LI98_07615: DNA-directed RNA polymerase subunit alpha [K03040; EC 2.7.7.6]
- LI98_15200: DNA-directed RNA polymerase subunit omega [K03060; EC 2.7.7.6]
